One subsystem of filtered-Reactions.tbl (DriesClose/Validation-PaRMMoSaHN), a genome-scale metabolic model of an organism or community that the file does not name: 12 reactions and 3 genes.

1. Adenosine:phosphate alpha-D-ribosyltransferase, EC 2.4.2.1
   Phosphate + Adenosine <=> Adenine + Ribose 1-phosphate  (cytosol)
   Genes: EABAIN_05330

2. Deoxyadenosine:orthophosphate ribosyltransferase, EC 2.4.2.1
   Phosphate + Deoxyadenosine <=> Adenine + deoxyribose-1-phosphate  (cytosol)
   Genes: EABAIN_05330

3. Deoxyguanosine:orthophosphate ribosyltransferase, EC 2.4.2.2, 2.4.2.4
   Phosphate + Deoxyguanosine <=> Guanine + deoxyribose-1-phosphate  (cytosol)
   Genes: EABAIN_05330 or EABAIN_07435

4. guanosine:phosphate alpha-D-ribosyltransferase, EC 2.4.2.1
   Phosphate + Guanosine <=> Ribose 1-phosphate + Guanine  (cytosol)
   Genes: EABAIN_05330

5. inosine:phosphate alpha-D-ribosyltransferase, EC 2.4.2.1
   Phosphate + Inosine <=> Ribose 1-phosphate + HYXN  (cytosol)
   Genes: EABAIN_05330

6. Deoxyinosine:orthophosphate ribosyltransferase, EC 2.4.2.2, 2.4.2.4
   Phosphate + Deoxyinosine <=> HYXN + deoxyribose-1-phosphate  (cytosol)
   Genes: EABAIN_05330 or EABAIN_07435

7. deoxyuridine:orthophosphate 2-deoxy-D-ribosyltransferase, EC 2.4.2.2, 2.4.2.4
   Phosphate + Deoxyuridine <=> Uracil + deoxyribose-1-phosphate  (cytosol)
   Genes: EABAIN_05330 or EABAIN_07435

8. purine-nucleoside:phosphate ribosyltransferase, EC 2.4.2.1
   Phosphate + Nebularine <=> Ribose 1-phosphate + Purine  (cytosol)
   Genes: EABAIN_05330

9. Chorismate pyruvatemutase, EC 5.4.99.5
   Chorismate => Prephenate  (cytosol)
   Genes: EABAIN_09510

10. N-Ribosylnicotinamide:orthophosphate ribosyltransferase, EC 2.4.2.1
   Phosphate + N-Ribosylnicotinamide => H+ + Ribose 1-phosphate + Nicotinamide  (cytosol)
   Genes: EABAIN_05330

11. Nicotinate D-ribonucleoside:orthophosphate ribosyltransferase, EC 2.4.2.1
   Phosphate + Nicotinate D-ribonucleoside => H+ + Ribose 1-phosphate + Niacin  (cytosol)
   Genes: EABAIN_05330

12. Xanthosine:orthophosphate ribosyltransferase, EC 2.4.2.1
   Phosphate + Xanthosine => Ribose 1-phosphate + XAN  (cytosol)
   Genes: EABAIN_05330

Genes: EABAIN_05330, EABAIN_09510, EABAIN_07435

Subsystem: salinosporamide A biosynthesis